A KEGG organism pathway
Organism: Xanthomonas citri pv. citri MN10 (Prokaryotes > Bacteria > other Gammaproteobacteria > Xanthomonas)
Projected from a reference pathway through KEGG orthologs, so not all of it need apply to this organism.

Reactions
  3-[(3aS,4S,5R,7aS)-5-Hydroxy-7a-methyl-1-oxooctahydro-1H-inden-4-yl]-3-oxopropanoyl-CoA => Acetyl-CoA + (3aS,4S,5R,7aS)-5-Hydroxy-7a-methyl-1-oxooctahydro-1H-indene-4-carboxyl-CoA. 3-[(3aS,4S,5R,7aS)-5-Hydroxy-7a-methyl-1-oxooctahydro-1H-inden-4-yl]-3-oxopropanoyl-CoA + CoA <=> (3aS,4S,5R,7aS)-5-Hydroxy-7a-methyl-1-oxooctahydro-1H-indene-4-carboxyl-CoA + Acetyl-CoA (R13479, EC 2.3.1.16). Catalysed by acetyl-CoA acyltransferase: J162_02161.
  9-Carboxy-6-methyl-3,7-dioxononanoyl-CoA => Acetyl-CoA + 7-Carboxy-4-methyl-5-oxoheptanoyl-CoA. 9-Carboxy-6-methyl-3,7-dioxononanoyl-CoA + CoA <=> 7-Carboxy-4-methyl-5-oxoheptanoyl-CoA + Acetyl-CoA (R13483, EC 2.3.1.16). Catalysed by acetyl-CoA acyltransferase: J162_02161.
  3,24-Dioxocholest-4-en-26-oyl-CoA => Propanoyl-CoA + 3-Oxochol-4-en-24-oyl-CoA. 3,24-Dioxocholest-4-en-26-oyl-CoA + CoA <=> 3-Oxochol-4-en-24-oyl-CoA + Propanoyl-CoA (R13467, EC 2.3.1.16). Catalysed by acetyl-CoA acyltransferase: J162_02161.
  3,22-Dioxochol-4-en-24-oyl-CoA => Acetyl-CoA + 3-Oxopregnene-20-carboxyl-CoA. 3,22-Dioxochol-4-en-24-oyl-CoA + CoA <=> 3-Oxopregnene-20-carboxyl-CoA + Acetyl-CoA (R13471, EC 2.3.1.16). Catalysed by acetyl-CoA acyltransferase: J162_02161.

Compounds on the reference map, across all species
Pyruvate; Acetyl-CoA; Succinyl-CoA; Propanoyl-CoA; Cholesterol; Androstenedione; Propanal; Testosterone; Cholest-4-en-3-one; 5alpha-Androstane-3,17-dione; Dehydroepiandrosterone; 3,4-Dihydroxy-9,10-secoandrosta-1,3,5(10)-triene-9,17-dione; 3-Hydroxy-5,9,17-trioxo-4,5:9,10-disecoandrosta-1(10),2-dien-4-oate; 4-Hydroxy-2-oxohexanoic acid; Epiandrosterone; 2-Hydroxy-cis-hex-2,4-dienoate; 9alpha-Hydroxyandrosta-1,4-diene-3,17-dione; 3-Hydroxy-9,10-secoandrosta-1,3,5(10)-triene-9,17-dione; Androsta-1,4-diene-3,17-dione; 3-[(3aS,4S,7aS)-7a-Methyl-1,5-dioxo-octahydro-1H-inden-4-yl]propanoate; 5-Androstene-3,17-dione; 3-[(3aS,4S,7aS)-7a-Methyl-1,5-dioxo-octahydro-1H-inden-4-yl]propanoyl-CoA; (25R)-3-Oxocholest-4-en-26-oate; (25S)-3-Oxocholest-4-en-26-oyl-CoA; Delta4-Dafachronic acid; 3-Oxochol-4-en-24-oyl-CoA; 3-[(3aS,4S,5R,7aS)-5-Hydroxy-7a-methyl-1-oxooctahydro-1H-inden-4-yl]propanoyl-CoA; (2E)-3-[(3aS,4S,5R,7aS)-5-Hydroxy-7a-methyl-1-oxooctahydro-1H-inden-4-yl]prop-2-enoyl-CoA; 3-[(3aS,4S,5R,7aS)-5-Hydroxy-7a-methyl-1-oxooctahydro-1H-inden-4-yl]-3-hydroxypropanoyl-CoA; 3-[(3aS,4S,5R,7aS)-5-Hydroxy-7a-methyl-1-oxooctahydro-1H-inden-4-yl]-3-oxopropanoyl-CoA; (3aS,4S,5R,7aS)-5-Hydroxy-7a-methyl-1-oxooctahydro-1H-indene-4-carboxyl-CoA; (7aS)-7a-Methyl-1,5-dioxo-2,3,5,6,7,7a-hexahydro-1H-indene-4-carboxyl-CoA; 3-Oxocholest-4,24-dien-26-oyl-CoA; (25R)-3-Oxocholest-4-en-26-oyl-CoA; 24-Hydroxy-3-oxocholest-4-en-26-oyl-CoA; 3,24-Dioxocholest-4-en-26-oyl-CoA; 3-Oxochol-4,22-dien-24-oyl-CoA; (22S)-Hydroxy-3-oxochol-4-en-24-oyl-CoA; 3,22-Dioxochol-4-en-24-oyl-CoA; 3-Oxopregnene-20-carboxyl-CoA; 3-Oxo-4,17-pregnadiene-20-carboxyl-CoA; 17-Hydroxy-3-oxo-4-pregnene-20-carboxyl-CoA; (3R)-2-(2-carboxyethyl)-3-methyl-6-oxocyclohex-1-ene-1-carboxyl-CoA; 9-Carboxy-6-methyl-3,7-dioxononanoyl-CoA; 7-Carboxy-4-methyl-5-oxoheptanoyl-CoA; (2E)-7-Carboxy-4-methyl-5-oxohept-2-enoyl-CoA; 7-Carboxy-3-hydroxy-4-methyl-5-oxoheptanoyl-CoA; 7-Carboxy-4-methyl-3,5-dioxoheptanoyl-CoA; 5-Carboxy-2-methyl-3-oxopentanoyl-CoA

This pathway is Steroid degradation - Xanthomonas citri pv. citri MN10.
KEGG pathway xcw00984
Class: Metabolism > Xenobiotics biodegradation and metabolism

Related pathways
  Glycolysis / Gluconeogenesis; Citrate cycle (TCA cycle); Propanoate metabolism
